AGORA2 Escherichia coli 2362 75: Glycine, serine, alanine, and threonine metabolism
Organism: Escherichia coli 2362 75
23 reactions and 47 genes.

- L-aspartate + ATP → 4-Phospho-L-aspartate + ADP in the cytosol. aspartate kinase, irreversible, encoded by 670897.3.1028.peg or 670897.3.1815.peg or 670897.3.4953.peg.
- L-Aspartate 4-semialdehyde + Nicotinamide adenine dinucleotide phosphate + hydrogenphosphate ⇌ 4-Phospho-L-aspartate + proton + Nicotinamide adenine dinucleotide phosphate - reduced in the cytosol. aspartate-semialdehyde dehydrogenase (EC 1.2.1.11), encoded by 670897.3.3297_2.peg or 670897.3.3919_2.peg.
- Choline sulfate + Water → Choline + proton + sulfate in the cytosol. Choline sulfate sulfohydrolase (EC 3.1.6.6), encoded by EC236275_RS07185.
- Choline + Nicotinamide adenine dinucleotide → betaine aldehyde + proton + Nicotinamide adenine dinucleotide - reduced in the cytosol. choline dehydrogenase (EC 1.1.1.-, 1.1.1.1), encoded by (EC236275_RS21770 or WP_001159124.1) or (EC236275_RS19720 or WP_000234753.1 or WP_001058802.1 or EC236275_RS01350 or EC236275_RS21830 or WP_012578983.1 or EC236275_RS15840 or EC236275_RS06470 or EC236275_RS00645 or WP_000737368.1 or EC236275_RS13620 or WP_000645206.1).
- betaine aldehyde + Water + Nicotinamide adenine dinucleotide → glycine betaine + 2 proton + Nicotinamide adenine dinucleotide - reduced in the cytosol. betaine-aldehyde dehydrogenase (EC 1.2.1.8), encoded by EC236275_RS21775.
- betaine aldehyde + Water + Nicotinamide adenine dinucleotide phosphate → glycine betaine + 2 proton + Nicotinamide adenine dinucleotide phosphate - reduced in the cytosol. betaine-aldehyde dehydrogenase (EC 1.2.1.8), encoded by EC236275_RS21775.
- L-homoserine + Nicotinamide adenine dinucleotide ⇌ L-Aspartate 4-semialdehyde + proton + Nicotinamide adenine dinucleotide - reduced in the cytosol. homoserine dehydrogenase (NADH) (EC 1.1.1.3), encoded by 670897.3.1815_1.peg or 670897.3.4953_1.peg.
- L-homoserine + Nicotinamide adenine dinucleotide phosphate ⇌ L-Aspartate 4-semialdehyde + proton + Nicotinamide adenine dinucleotide phosphate - reduced in the cytosol. homoserine dehydrogenase (NADPH) (EC 1.1.1.3), encoded by 670897.3.1815.peg or 670897.3.4953.peg.
- ATP + L-homoserine → ADP + proton + O-phosphonato-L-homoserine(2-) in the cytosol. homoserine kinase (EC 2.7.1.39), encoded by 670897.3.1816_6.peg.
- Water + O-phosphonato-L-homoserine(2-) → hydrogenphosphate + L-threonine in the cytosol. Threonine Synthase (EC 4.2.3.1), encoded by 670897.3.1817.peg.
- L-threonine → Acetaldehyde + Glycine in the cytosol. Threonine aldolase, encoded by 670897.3.4716.peg.
- Glycine + proton + Lipoylprotein → S-Aminomethyldihydrolipoylprotein + Carbon dioxide in the cytosol. glycine-cleavage complex (EC 1.4.4.2), encoded by EC236275_RS20990.
- S-Aminomethyldihydrolipoylprotein + 5,6,7,8-Tetrahydrofolate → Dihydrolipolprotein + 5,10-Methylenetetrahydrofolate + Ammonium in the cytosol. glycine cleavage complex (EC 2.1.2.10), encoded by (EC236275_RS20995 and EC236275_RS21000) or (EC236275_RS07725 or WP_001028626.1).
- Dihydrolipolprotein + Nicotinamide adenine dinucleotide → proton + Lipoylprotein + Nicotinamide adenine dinucleotide - reduced in the cytosol. glycine-cleavage complex (EC 1.8.1.4), encoded by EC236275_RS14690 or (EC236275_RS20995 and EC236275_RS20990) or unknown genes and EC236275_RS20995).
- L-serine + 5,6,7,8-Tetrahydrofolate ⇌ Glycine + Water + 5,10-Methylenetetrahydrofolate in the cytosol. Glycine Hydroxymethyltransferase, Reversible (EC 2.1.2.1), encoded by 670897.3.1174.peg.
- Acetyl-CoA + Glycine ⇌ L-2-amino-3-oxobutanoic acid + Coenzyme A in the cytosol. glycine C-acetyltransferase (EC 2.3.1.29), encoded by 670897.3.3715_4.peg or 670897.3.4351_5.peg.
- Nicotinamide adenine dinucleotide + L-threonine → L-2-amino-3-oxobutanoic acid + proton + Nicotinamide adenine dinucleotide - reduced in the cytosol. L-threonine dehydrogenase (EC 1.1.1.103), encoded by 670897.3.3716.peg or 670897.3.8.peg.
- L-threonine → 2-Oxobutanoate + Ammonium in the cytosol. L-Threonine Deaminase (EC 4.3.1.19), encoded by 670897.3.4200_2.peg or 670897.3.5141_3.peg.
- Water + proton + O-Carbamoyl-L-serine ⇌ Carbon dioxide + 2 Ammonium + Pyruvate in the cytosol. O-carbamoyl-L-serine ammonia-lyase (decarboxylating; pyruvate-forming), encoded by WP_000626404.1.
- 3-Phospho-D-glycerate + Nicotinamide adenine dinucleotide ⇌ 3-phosphonatooxypyruvate(3-) + proton + Nicotinamide adenine dinucleotide - reduced in the cytosol. 3-Phospho-D-glycerateNAD+ 2-oxidoreductase (EC 1.1.1.95), encoded by 670897.3.551.peg or 670897.3.637.peg.
- 3-phosphonatooxypyruvate(3-) + L-glutamate → 2-Oxoglutarate + O-Phospho-L-serine in the cytosol. Phosphoserine Transaminase (EC 2.6.1.52), encoded by 670897.3.4679_2.peg.
- Water + O-Phospho-L-serine → hydrogenphosphate + L-serine in the cytosol. Phosphoserine Phosphatase (L-Serine) (EC 3.1.3.3), encoded by 670897.3.1183_6.peg or 670897.3.1797_4.peg.
- D-serine → Ammonium + Pyruvate in the cytosol. d_Serine deaminase (EC 4.3.1.18), encoded by EC236275_RS08305 or WP_000426398.1.